Model Exported from COBRA Toolbox (emilpaulitz/PCM): ABA precursors
Organism: Arabidopsis thaliana
12 reactions and 4 genes.

- Violaxanthin + 0.306794 prot_standard -> neoxanthin in the chloroplast. violaxanthin-neoxanthin isomerase (epoxide-opening) (EC 5.3.99.9), no gene assigned.
- neoxanthin + 0.306794 prot_standard -> Violaxanthin in the chloroplast. violaxanthin-neoxanthin isomerase (epoxide-opening) (reversible) (EC 5.3.99.9), no gene assigned.
- neoxanthin + 9.23891 prot_Q9SZZ8 -> 9'-cis-Neoxanthin in the chloroplast. rxn04758 (EC 1.14.15.24), encoded by BETA-OHASE 1.
- 9'-cis-Neoxanthin + 9.23891 prot_Q9SZZ8 -> neoxanthin in the chloroplast. R06949 (reversible) (EC 1.14.15.24), encoded by BETA-OHASE 1.
- neoxanthin + 0.49474 prot_Q9LTG0 -> 9'-cis-Neoxanthin in the chloroplast. rxn04758 (EC 1.14.15.24), encoded by BETA-OHASE 2.
- 9'-cis-Neoxanthin + 0.49474 prot_Q9LTG0 -> neoxanthin in the chloroplast. R06949 (reversible) (EC 1.14.15.24), encoded by BETA-OHASE 2.
- O2, oxygen + 9'-cis-Neoxanthin + 0.805687 prot_Q9LRR7 -> Xanthoxin + C25-Allenic-apo-aldehyde in the chloroplast. 9'-cis-Neoxanthin:9-cis-epoxycarotenoid dioxygenase (EC 1.13.11.51), encoded by NCED3.
- Xanthoxin + C25-Allenic-apo-aldehyde + 0.531487 prot_Q9LRR7 -> O2, oxygen + 9'-cis-Neoxanthin in the chloroplast. 9'-cis-Neoxanthin:9-cis-epoxycarotenoid dioxygenase (reversible) (EC 1.13.11.51), encoded by NCED3.
- O2, oxygen + 9'-cis-Neoxanthin + 1.12048 prot_O49505 -> Xanthoxin + C25-Allenic-apo-aldehyde in the chloroplast. 9'-cis-Neoxanthin:9-cis-epoxycarotenoid dioxygenase (EC 1.13.11.51), encoded by NCED2.
- Xanthoxin + C25-Allenic-apo-aldehyde + 0.711472 prot_O49505 -> O2, oxygen + 9'-cis-Neoxanthin in the chloroplast. 9'-cis-Neoxanthin:9-cis-epoxycarotenoid dioxygenase (reversible) (EC 1.13.11.51), encoded by NCED2.
- Xanthoxin [chloroplast] -> Xanthoxin [cytosol]. Xanthoxin transporter, precursor for ABA production, no gene assigned.
Boundary reactions, chloroplast, leaves the system: C25-Allenic-apo-aldehyde.